One subsystem of AGORA 1.03 Sutterella parvirubra YIT 11816, a genome-scale metabolic model of Sutterella parvirubra YIT 11816: 3 reactions and 3 genes.

- NAD+ + Prephenate => 3-(4-hydroxyphenyl)pyruvate + CO2 + NADH in the cytosol. prephenate dehydrogenase (EC 1.3.1.12), encoded by g.27712.CDS.725.
- 2-Oxoglutarate + L-tyrosine <=> 3-(4-hydroxyphenyl)pyruvate + L-glutamate(1-) in the cytosol. Tyrosine Transaminase (EC 2.6.1.1, 2.6.1.5, 2.6.1.57), encoded by g.27712.CDS.1757 or (g.27712.CDS.152 and unknown gene).
- NADP+ + Prephenate => 3-(4-hydroxyphenyl)pyruvate + CO2 + NADPH in the cytosol. PrephenateNADP+ oxidoreductase(decarboxylating) (EC 1.3.1.13), encoded by g.27712.CDS.725.

Genes: g.27712.CDS.725, g.27712.CDS.1757, g.27712.CDS.152

Subsystem: Tyrosine metabolism